One subsystem of Kluyvera_ascorbata_ATCC_33433 (opencobra/cobratoolbox), a genome-scale metabolic model of Kluyvera ascorbata ATCC 33433: 6 reactions and 3 genes.

- H2O + mannotriose (beta-1,4) <=> D-Galactose + Melibiose in the cytosol. Alpha-galactosidase (EC 3.2.1.22), encoded by g.241367.CDS.4127.
- H2O + Stachyose <=> D-Galactose + Raffinose in the cytosol. a-galactosidase (stachyose), encoded by g.241367.CDS.4127.
- H2O + Raffinose => D-Galactose + Sucrose in the cytosol. Raffinose galactohydrolase (EC 3.2.1, 3.2.1.22), encoded by g.241367.CDS.4127.
- H2O + Sucrose => D-Fructose + D-glucose in the cytosol. sucrose hydrolyzing enzyme (EC 2.4.1.10, 2.4.1.4, 2.4.1.9), no gene assigned.
- H2O + Raffinose => D-Fructose + Melibiose in the cytosol. raffinose hydrolyzing enzyme (EC 3.2.1.26), encoded by g.241367.CDS.3283 or g.241367.CDS.265.
- H2O + Melibiose => D-Galactose + D-glucose in the cytosol. a-galactosidase (melibiose) (EC 3.2.1.22), encoded by g.241367.CDS.4127.

Genes: g.241367.CDS.4127, g.241367.CDS.3283, g.241367.CDS.265

Subsystem: Plant polysaccharide degradation